One subsystem of AGORA2 Staphylococcus aureus 16K, a genome-scale metabolic model of Staphylococcus aureus 16K, version 2.01: 4 reactions and 3 genes.

1. Aminobutyraldehyde Dehydrogenase, EC 1.2.1.-, 1.2.1.19, 1.2.1.3
   4-Aminobutanal + H2O + NAD+ => 4-Aminobutanoate + 2 H+ + NADH  (cytosol)
   Genes: EOQ_RS06390 or EOQ_RS04030

2. 4-Aminobutyraldehyde:nad[c]+ oxidoreductase, EC 1.2.1.3
   4-Aminobutanal + H2O + NADP+ <=> 4-Aminobutanoate + 2 H+ + NADPH  (cytosol)
   Genes: EOQ_RS06390 or EOQ_RS04030

3. Aspartate 1-Decarboxylase, EC 4.1.1.11, 4.1.1.15
   L-aspartate + H+ => beta-alanine + CO2  (cytosol)
   Genes: 908247.3.2271.peg

4. Beta-Aminopropion Aldehyde:NAD+ Oxidoreductase
   beta-Aminopropion aldehyde + H2O + NAD+ => beta-alanine + 2 H+ + NADH  (cytosol)
   Genes: EOQ_RS06390 or EOQ_RS04030

Genes: EOQ_RS06390, EOQ_RS04030, 908247.3.2271.peg

Subsystem: Beta-alanine metabolism